bacillithiol biosynthesis in an organism or community that the file does not name
Subsystem of metaCycRxns (SysBioChalmers/RAVEN), a genome-scale metabolic model of an organism or community that the file does not name. It holds 3 reactions.

- L-Malate + UDP-N-acetylglucosamine -> (2S)-2-[(2-acetamido-2-deoxy-alpha-D-glucopyranosyl)oxy]butanedioate + H+ + UDP. RXN8J2-1, no gene assigned.
- (2S)-2-[(2-acetamido-2-deoxy-alpha-D-glucopyranosyl)oxy]butanedioate + H2O -> Acetate + (2S)-2-[(2-azaniumyl-2-deoxy-alpha-D-glucopyranosyl)oxy]butanedioate. RXN8J2-2, no gene assigned.
- (2S)-2-[(2-azaniumyl-2-deoxy-alpha-D-glucopyranosyl)oxy]butanedioate + L-Cysteine -> (2S)-2-[(2-{[(2R)-2-ammonio-3-sulfanylpropanoyl]amino}-2-deoxy-alpha-D-glucopyranosyl)oxy]butanedioate + H2O. RXN8J2-3, no gene assigned.